AGORA2 Escherichia coli 2872800: Nitrogen metabolism
Organism: Escherichia coli 2872800
7 reactions and 6 genes.

1. carbamate hydro-lyase, EC 4.2.1.104
   Cyanate + Water → Carbamate  (cytosol)
   Genes: WP_000616241.1 or EC2872800_RS20945

2. carbamate hydro-lyase, EC 4.2.1.104
   Carbamate + 2 proton ⇌ Carbon dioxide + Ammonium  (cytosol)
   Genes: WP_000616241.1 or EC2872800_RS20945

3. Cyanate C-N-lyase
   Cyanate + proton + Bicarbonate ⇌ Carbamate + Carbon dioxide  (cytosol)
   Genes: EC2872800_RS20945 or WP_000616241.1

4. NADH:hydroxylamine oxidoreductase
   Water + Nicotinamide adenine dinucleotide + Ammonium ⇌ 2 proton + Hydroxylamine + Nicotinamide adenine dinucleotide - reduced  (cytosol)
   Genes: EC2872800_RS18010 or WP_001387625.1

5. nitric oxide dioxygenase, EC 1.14.12.17
   Nicotinamide adenine dinucleotide - reduced + 2 Nitric oxide + 2 O2 → proton + Nicotinamide adenine dinucleotide + 2 Nitrate  (cytosol)
   Genes: 1116034.3.2933_88.peg

6. nitric oxide dioxygenase, EC 1.14.12.17
   Nicotinamide adenine dinucleotide phosphate - reduced + 2 Nitric oxide + 2 O2 → proton + Nicotinamide adenine dinucleotide phosphate + 2 Nitrate  (cytosol)
   Genes: 1116034.3.2933_88.peg

7. Ureidoglycolate hydrolase, EC 3.5.3.19
   Water + 2 proton + (-)-Ureidoglycolate → Carbon dioxide + glyoxylate + 2 Ammonium  (cytosol)
   Genes: EC2872800_RS19850